AGORA2 Streptococcus mutans M2A: Miscellaneous
Organism: Streptococcus mutans M2A
6 reactions and 8 genes.

1. D-Glyceraldehyde 3-phosphate phosphatase (GLYALDPP)
   L-arginine + Glyceraldehyde 3-phosphate ⇌ H+ + L-N2-(2-Carboxyethyl)arginine + phosphate  (cytosol)
   Genes: WP_002287652.1 or SMU74_RS07845 or murA or SMU74_RS07630

2. Carboxylic Acid Dissociation (H2CO3D), EC 4.2.1.1
   CO2 + H2O ⇌ H+ + Bicarbonate  (cytosol)
   Genes: SMU74_RS08450 or WP_002262519.1

3. alcohol:NAD+ oxidoreductase (OHNADOR)
   2-Hydroxymethylnaphthalene + NAD+ ⇌ 2-Naphthaldehyde + H+ + NADH  (cytosol)
   Genes: SMU74_RS01920 or SMU74_RS00895

4. alcohol:NAD+ oxidoreductase (OHOR)
   1-Hydroxymethylnaphthalene + NAD+ ⇌ 1-Naphthaldehyde + H+ + NADH  (cytosol)
   Genes: SMU74_RS00895 or SMU74_RS01920

5. primary_alcohol:NAD+ oxidoreductase (POHNADOR)
   Primary alcohol + NAD+ ⇌ Aldehyde + H+ + NADH  (cytosol)
   Genes: SMU74_RS01920 or SMU74_RS00895

6. Secondary_alcohol:NAD+ oxidoreductase (SOHOR)
   Secondary alcohol + NAD+ ⇌ H+ + Ketone + NADH  (cytosol)
   Genes: SMU74_RS00895 or SMU74_RS01920